Fatty acid elongation in Lacticaseibacillus rhamnosus
Subsystem of Lactobacillus rhamnosus strain Lr140 (Tjmoutinho/Lactobacillus), a genome-scale metabolic model of Lacticaseibacillus rhamnosus. It holds 6 reactions and 1 gene.
The model file names no subsystems; reactions are grouped by the subsystem or pathway that their identifiers have in BiGG, VMH, KEGG or MetaCyc, so a group may be only a fragment of its pathway.

1. Hexanoyl-CoA:acetyl-CoA C-acyltransferase (rxn03248_c), EC 2.3.1.16
   Acetyl-CoA + Hexanoyl-CoA <-> CoA + 3-Oxooctanoyl-CoA  (cytosol)
   Genes: 47715__SBML_DOT\SBML_DOT__peg_._2393

2. Octanoyl-CoA:acetyl-CoA C-acyltransferase (rxn02680_c), EC 2.3.1.16
   Acetyl-CoA + Octanoyl-CoA <-> CoA + 3-Oxodecanoyl-CoA  (cytosol)
   Genes: 47715__SBML_DOT\SBML_DOT__peg_._2393

3. myristoyl-CoA:acetylCoA C-myristoyltransferase (rxn02804_c), EC 2.3.1.155, 2.3.1.16
   Acetyl-CoA + Myristoyl-CoA <-> CoA + 3-Oxopalmitoyl-CoA  (cytosol)
   Genes: 47715__SBML_DOT\SBML_DOT__peg_._2393

4. Decanoyl-CoA:acetyl-CoA C-acyltransferase (rxn03243_c), EC 2.3.1.16
   Acetyl-CoA + Decanoyl-CoA <-> CoA + 3-Oxododecanoyl-CoA  (cytosol)
   Genes: 47715__SBML_DOT\SBML_DOT__peg_._2393

5. butanoyl-CoA:acetyl-CoA C-butanoyltransferase (rxn00874_c), EC 2.3.1.16, 2.3.1.9
   Acetyl-CoA + Butyryl-CoA <-> CoA + 3-Oxohexanoyl-CoA  (cytosol)
   Genes: 47715__SBML_DOT\SBML_DOT__peg_._2393 or 47715__SBML_DOT\SBML_DOT__peg_._2393

6. Lauroyl-CoA:acetyl-CoA C-acyltransferase (rxn06510_c), EC 2.3.1.16
   Acetyl-CoA + Lauroyl-CoA <-> CoA + 3-Oxotetradecanoyl-CoA  (cytosol)
   Genes: 47715__SBML_DOT\SBML_DOT__peg_._2393